# Cardiolipin Biosynthesis CL(i-15:0/i-19:0/i-24:0/25:0) (SMP0475384)

Organism: Homo sapiens
Category: Metabolite Pathway / Metabolic

## Summary
Cardiolipin (CL) is an important component of the inner mitochondrial membrane where it constitutes about 20% of the total lipid composition. It is essential for the optimal function of numerous enzymes that are involved in mitochondrial energy metabolism (Wikipedia). Cardiolipin biosynthesis occurs mainly in the mitochondria, but there also exists an alternative synthesis route for CDP-diacylglycerol that takes place in the endoplasmic reticulum. This second route may supplement this pathway. All membrane-localized enzymes are coloured dark green in the image. First, dihydroxyacetone phosphate (or glycerone phosphate) from glycolysis is used by the cytosolic enzyme glycerol-3-phosphate dehydrogenase [NAD(+)] to synthesize sn-glycerol 3-phosphate. Second, the mitochondrial outer membrane enzyme glycerol-3-phosphate acyltransferase esterifies an acyl-group to the sn-1 position of sn-glycerol 3-phosphate to form 1-acyl-sn-glycerol 3-phosphate (lysophosphatidic acid or LPA). Third, the enzyme 1-acyl-sn-glycerol-3-phosphate acyltransferase converts LPA into phosphatidic acid (PA or 1,2-diacyl-sn-glycerol 3-phosphate) by esterifying an acyl-group to the sn-2 position of the glycerol backbone. PA is then transferred to the inner mitochondrial membrane to continue cardiolipin synthesis. Fourth, magnesium-dependent phosphatidate cytidylyltransferase catalyzes the conversion of PA into CDP-diacylglycerol. Fifth, CDP-diacylglycerol--glycerol-3-phosphate 3-phosphatidyltransferase synthesizes phosphatidylglycerophosphate (PGP). Sixth, phosphatidylglycerophosphatase and protein-tyrosine phosphatase dephosphorylates PGP to form phosphatidylglycerol (PG). Last, cardiolipin synthase catalyzes the synthesis of cardiolipin by transferring a phosphatidyl group from a second CDP-diacylglycerol to PG. It requires a divalent metal cation cofactor.

## Reactions among these elements
1. Dihydroxyacetone phosphate + NADH => Glycerol 3-phosphate + NAD; enzyme: Glycerol-3-phosphate dehydrogenase [NAD(+)], cytoplasmic (GPD1)
2. Isopentadecanoyl-CoA + Glycerol 3-phosphate => Coenzyme A + LysoPA(i-15:0/0:0); enzyme: Glycerol-3-phosphate acyltransferase

## Proteins
Glycerol-3-phosphate dehydrogenase [NAD(+)], cytoplasmic (GPD1, P21695); 1-Acyl-sn-glycerol-3-phosphate acyltransferase epsilon (AGPAT5, Q9NUQ2); Phosphatidate cytidylyltransferase 2 (CDS2, O95674); CDP-diacylglycerol--glycerol-3-phosphate 3-phosphatidyltransferase, mitochondrial (PGS1, Q32NB8); Phosphatidylglycerophosphatase and protein-tyrosine phosphatase 1 (PTPMT1, Q8WUK0); Cardiolipin synthase (CRLS1, Q9UJA2); Glycerol-3-phosphate acyltransferase

## Genes in the diagram
GPAM

## Metabolites
CDP-DG(i-15:0/i-19:0); Coenzyme A; Cytidine monophosphate; Cytidine triphosphate; Dihydroxyacetone phosphate; Glycerol 3-phosphate; Hydrogen Ion; Isononadecanoyl-CoA; Isopentadecanoyl-CoA; LysoPA(i-15:0/0:0); NAD; NADH; PG(16:0/16:0); Phosphate; Pyrophosphate; Water

## References
PMID 16678169, PMID 21173190, PMID 22409430, PMID 24549054, PMID 7772607, PMID 14702039, PMID 17974005